A KEGG organism pathway
Organism: Aggregatibacter actinomycetemcomitans HK1651 (Prokaryotes > Bacteria > other Gammaproteobacteria > Aggregatibacter)
Genes are placed on KEGG's reference pathway by orthology. The organism may not use every step.

Reaction sequence 1
1. Pyruvate + Thiamin diphosphate => 2-(alpha-Hydroxyethyl)thiamine diphosphate. Pyruvate + Thiamin diphosphate <=> 2-(alpha-Hydroxyethyl)thiamine diphosphate + CO2 (R00014, EC 1.2.4.1). Catalysed by pyruvate dehydrogenase E1 component: CF65_01985.
2. 2-(alpha-Hydroxyethyl)thiamine diphosphate + Enzyme N6-(lipoyl)lysine <=> [Dihydrolipoyllysine-residue acetyltransferase] S-acetyldihydrolipoyllysine + Thiamin diphosphate (R03270, EC 1.2.4.1). Catalysed by pyruvate dehydrogenase E1 component: CF65_01985.
3. [Dihydrolipoyllysine-residue acetyltransferase] S-acetyldihydrolipoyllysine <=> Acetyl-CoA + Enzyme N6-(dihydrolipoyl)lysine. Acetyl-CoA + Enzyme N6-(dihydrolipoyl)lysine <=> CoA + [Dihydrolipoyllysine-residue acetyltransferase] S-acetyldihydrolipoyllysine (R02569, EC 2.3.1.12). Catalysed by pyruvate dehydrogenase E2 component (dihydrolipoyllysine-residue acetyltransferase): CF65_01986.
Alternative to steps 1-3: Pyruvate => Acetyl-CoA. Pyruvate + CoA + NAD+ <=> Acetyl-CoA + CO2 + NADH + H+ (R00209, EC 1.2.1.104). Catalysed by pyruvate dehydrogenase E1 component: CF65_01985; dihydrolipoyl dehydrogenase: CF65_01988; pyruvate dehydrogenase E2 component (dihydrolipoyllysine-residue acetyltransferase): CF65_01986.
4. Enzyme N6-(dihydrolipoyl)lysine <=> Enzyme N6-(lipoyl)lysine. Enzyme N6-(dihydrolipoyl)lysine + NAD+ <=> Enzyme N6-(lipoyl)lysine + NADH + H+ (R07618, EC 1.8.1.4). Catalysed by dihydrolipoyl dehydrogenase: CF65_01988.

Reaction sequence 2
1. Acetyl-CoA <=> Acetyl phosphate. Acetyl-CoA + Orthophosphate <=> CoA + Acetyl phosphate (R00230, EC 2.3.1.8). Catalysed by phosphate acetyltransferase: CF65_01972.
2. Acetyl phosphate <=> Acetate. ATP + Acetate <=> ADP + Acetyl phosphate (R00315, EC 2.7.2.1). Catalysed by acetate kinase: CF65_01973.

Further reactions
(S)-Malate <=> Pyruvate + CO2. (S)-Malate + NADP+ <=> Pyruvate + CO2 + NADPH + H+ (R00216, EC 1.1.1.40). Catalysed by malate dehydrogenase (oxaloacetate-decarboxylating)(NADP+): CF65_00066.
Oxaloacetate <=> (S)-Malate. (S)-Malate + NAD+ <=> Oxaloacetate + NADH + H+ (R00342, EC 1.1.1.37). Catalysed by malate dehydrogenase: CF65_01801.
Phosphoenolpyruvate => Pyruvate. ATP + Pyruvate <=> ADP + Phosphoenolpyruvate (R00200, EC 2.7.1.40). Catalysed by pyruvate kinase: CF65_02214.
Acetyl phosphate => Acetate. Acetyl phosphate + H2O <=> Acetate + Orthophosphate (R00317, EC 3.6.1.7). Catalysed by acylphosphatase: CF65_02553.
Acetyl-CoA + Formate <=> Pyruvate. Acetyl-CoA + Formate <=> CoA + Pyruvate (R00212, EC 2.3.1.54). Catalysed by formate C-acetyltransferase: CF65_02983.
Acetyl-CoA => Acetoacetyl-CoA. 2 Acetyl-CoA <=> CoA + Acetoacetyl-CoA (R00238, EC 2.3.1.9). Catalysed by acetyl-CoA C-acetyltransferase: CF65_00377.
(S)-Malate <=> Pyruvate. (S)-Malate + NAD+ <=> Pyruvate + CO2 + NADH + H+ (R00214, EC 1.1.1.38). Catalysed by malate dehydrogenase (oxaloacetate-decarboxylating): CF65_00015.
Acetyl-CoA => Malonyl-CoA. ATP + Acetyl-CoA + HCO3- <=> ADP + Orthophosphate + Malonyl-CoA (R00742, EC 6.4.1.2). Catalysed by acetyl-CoA carboxylase, biotin carboxylase subunit: CF65_00182; acetyl-CoA carboxylase carboxyl transferase subunit alpha: CF65_01893; acetyl-CoA carboxylase carboxyl transferase subunit beta: CF65_02053; acetyl-CoA carboxylase biotin carboxyl carrier protein: CF65_00183.
(R)-Lactate <=> Pyruvate. (R)-Lactate + NAD+ <=> Pyruvate + NADH + H+ (R00704, EC 1.1.1.28). Catalysed by D-lactate dehydrogenase: CF65_02916.
Oxaloacetate <=> Phosphoenolpyruvate. ATP + Oxaloacetate <=> ADP + Phosphoenolpyruvate + CO2 (R00341, EC 4.1.1.49). Catalysed by phosphoenolpyruvate carboxykinase (ATP): CF65_00964.
Phosphoenolpyruvate => Pyruvate. Nucleoside triphosphate + Pyruvate <=> NDP + Phosphoenolpyruvate (R02320, EC 2.7.1.40). Catalysed by pyruvate kinase: CF65_02214.
Oxaloacetate => Pyruvate. Oxaloacetate + 2 Sodium cation <=> Pyruvate + CO2 + 2 Sodium cation (R12212, EC 7.2.4.2). Catalysed by oxaloacetate decarboxylase (Na+ extruding) subunit alpha: CF65_02195; oxaloacetate decarboxylase (Na+ extruding) subunit gamma: CF65_02193; carboxybiotin decarboxylase: CF65_02196.
(S)-Malate <=> Fumarate. (S)-Malate <=> Fumarate + H2O (R01082, EC 4.2.1.2). Catalysed by fumarate hydratase, class II: CF65_01717.
Fumarate => Succinate. Quinone + Succinate <=> Hydroquinone + Fumarate (R02164, EC 1.3.5.1). Catalysed by succinate dehydrogenase flavoprotein subunit: CF65_00804; succinate dehydrogenase iron-sulfur subunit: CF65_00805; succinate dehydrogenase subunit C: CF65_00806; succinate dehydrogenase subunit D: CF65_00807.
Acetaldehyde <=> Acetyl-CoA. Acetaldehyde + CoA + NAD+ <=> Acetyl-CoA + NADH + H+ (R00228, EC 1.2.1.10). Catalysed by acetaldehyde dehydrogenase / alcohol dehydrogenase: CF65_02784.
Ethanol <=> Acetaldehyde. Ethanol + NAD+ <=> Acetaldehyde + NADH + H+ (R00754, EC 1.1.1.1). Catalysed by S-(hydroxymethyl)glutathione dehydrogenase / alcohol dehydrogenase: CF65_01114; acetaldehyde dehydrogenase / alcohol dehydrogenase: CF65_02784.
(R)-S-Lactoylglutathione => (R)-Lactate. (R)-S-Lactoylglutathione + H2O <=> Glutathione + (R)-Lactate (R01736, EC 3.1.2.6). Catalysed by hydroxyacylglutathione hydrolase: CF65_01878, CF65_02708.
(R)-S-Lactoylglutathione <=> Methylglyoxal. (R)-S-Lactoylglutathione <=> Glutathione + Methylglyoxal (R02530, EC 4.4.1.5). Catalysed by lactoylglutathione lyase: CF65_02866.

Other genes on the map
CF65_02749: L-lactate dehydrogenase, putative [K29125; EC 1.1.5.15]

This pathway is Pyruvate metabolism - Aggregatibacter actinomycetemcomitans HK1651.
KEGG pathway aah00620
Class: Metabolism > Carbohydrate metabolism

Modules complete in this genome
Phosphate acetyltransferase-acetate kinase pathway, acetyl-CoA => acetate (M00579)
Pyruvate oxidation, pyruvate => acetyl-CoA (M00307)
